iYL1228 strain model KP12772: Pyruvate Metabolism
Organism: Klebsiella pneumoniae strain KP12772
10 reactions and 25 genes.

1. Acetate kinase, EC 2.7.2.1, 2.7.2.15
   Acetate + ATP C10H12N5O13P3 <-> Acetyl phosphate + ADP C10H12N5O10P2  (cytosol)
   Genes: purT [KPN_02364] or ackA [KPN_02687] or tdcD [KPN_02293]

2. Phosphotransacetylase, EC 2.3.1.8
   Acetyl-CoA + Phosphate <-> Acetyl phosphate + Coenzyme A  (cytosol)
   Genes: eutI [KPN_02792] or pta [KPN_02688]

3. Acetyl-CoA synthetase, EC 6.2.1.1
   Acetate + ATP C10H12N5O13P3 + Coenzyme A -> Acetyl-CoA + AMP C10H12N5O7P + Diphosphate  (cytosol)
   Genes: acs [KPN_04478]

4. Acetaldehyde dehydrogenase (acetylating), EC 1.2.1.10
   Acetaldehyde + Coenzyme A + Nicotinamide adenine dinucleotide <-> Acetyl-CoA + H+ + Nicotinamide adenine dinucleotide - reduced  (cytosol)
   Genes: adhE [KPN_02199] or mhpF [KPN_02118]

5. Alcohol dehydrogenase (ethanol), EC 1.1.1.1, 1.1.1.71
   Ethanol + Nicotinamide adenine dinucleotide <-> Acetaldehyde + H+ + Nicotinamide adenine dinucleotide - reduced  (cytosol)
   Genes: adhE [KPN_02199] or adhP [KPN_01853]

6. Citrate transport via sodium symport
   Citrate [extracellular space] + Sodium [extracellular space] -> Citrate [cytosol] + Sodium [cytosol]
   Genes: KPN_00033

7. D-lactate dehydrogenase, EC 1.1.1.28
   D-Lactate + Nicotinamide adenine dinucleotide <-> H+ + Nicotinamide adenine dinucleotide - reduced + Pyruvate  (cytosol)
   Genes: ldhA [KPN_01449] or dld [KPN_02569]

8. Pyruvate formate lyase, EC 2.3.1.54
   Coenzyme A + Pyruvate -> Acetyl-CoA + Formate  (cytosol)
   Genes: (yfiD [KPN_02902] and pflA [KPN_00930]) or (pflB [KPN_00931] and pflA [KPN_00930]) or (yfiD [KPN_02902] and pflA [KPN_00930] and pflB [KPN_00931])

9. Formate-hydrogen lyase
   Formate + H+ -> CO2 + Hydrogen  (cytosol)
   Genes: hycE [KPN_03058] and fdhF [KPN_04482] and hycF [KPN_03057] and hycB [KPN_03061] and hycC [KPN_03060] and hycG [KPN_03056] and hycD [KPN_03059]

10. Oxaloacetate decarboxylase, EC 1.1.1.38, 1.1.1.40, 4.1.1.3
   H+ + Oxaloacetate -> CO2 + Pyruvate  (cytosol)
   Genes: dcoC [KPN_00032] and dcoB [KPN_00030] and KPN_00031